A KEGG organism pathway
Organism: Polaribacter sp. BM10 (Prokaryotes > Bacteria > Bacteroidota > Polaribacter)
The steps and any description are KEGG's general ones. This genome's genes are matched to them by orthology.

[Reaction sequence 1]
(1) D-Glucose 1-phosphate => dTDP-glucose. dTTP + D-Glucose 1-phosphate <=> Diphosphate + dTDP-glucose (R02328, EC 2.7.7.24). Catalysed by glucose-1-phosphate thymidylyltransferase: BXQ17_09060, BXQ17_09155.
(2) dTDP-glucose => dTDP-4-oxo-6-deoxy-D-glucose. dTDP-glucose <=> dTDP-4-oxo-6-deoxy-D-glucose + H2O (R06513, EC 4.2.1.46). Catalysed by dTDP-glucose 4,6-dehydratase: BXQ17_09160.
(3) dTDP-4-oxo-6-deoxy-D-glucose <=> dTDP-4-dehydro-beta-L-rhamnose (R06514, EC 5.1.3.13). Catalysed by dTDP-4-dehydrorhamnose 3,5-epimerase: BXQ17_09150.
(4) dTDP-4-dehydro-beta-L-rhamnose => dTDP-L-rhamnose. dTDP-L-rhamnose + NADP+ <=> dTDP-4-dehydro-beta-L-rhamnose + NADPH + H+ (R02777, EC 1.1.1.133). Catalysed by dTDP-4-dehydrorhamnose reductase: BXQ17_00850.

[Reaction sequence 2]
(1) UDP-N-acetyl-alpha-D-glucosamine => UDP-N-acetyl-2-amino-2-deoxy-D-glucuronate. UDP-N-acetyl-alpha-D-glucosamine + 2 NAD+ + H2O <=> UDP-N-acetyl-2-amino-2-deoxy-D-glucuronate + 2 NADH + 2 H+ (R00421, EC 1.1.1.136). Catalysed by UDP-N-acetyl-D-glucosamine/UDP-N-acetyl-D-galactosamine dehydrogenase: BXQ17_13890.
(2) UDP-N-acetyl-2-amino-2-deoxy-D-glucuronate <=> UDP-N-acetyl-D-galactosaminuronic acid (R08706, EC 5.1.3.45). Catalysed by UDP-N-acetylglucosamine/UDP-N-acetyl-alpha-D-glucosaminouronate 4-epimerase: BXQ17_13885.
(3) From the substrate of step 1: UDP-N-acetyl-alpha-D-glucosamine <=> UDP-N-acetyl-D-galactosamine (R00418, EC 5.1.3.7). Catalysed by UDP-N-acetylglucosamine/UDP-N-acetyl-alpha-D-glucosaminouronate 4-epimerase: BXQ17_13885.
(4) UDP-N-acetyl-D-galactosamine => UDP-N-acetyl-D-galactosaminuronic acid. UDP-N-acetyl-D-galactosamine + 2 NAD+ + H2O <=> UDP-N-acetyl-D-galactosaminuronic acid + 2 NADH + 2 H+ (R06894, EC 1.1.1.-). Catalysed by UDP-N-acetyl-D-glucosamine/UDP-N-acetyl-D-galactosamine dehydrogenase: BXQ17_13890.

[Reaction sequence 3]
(1) GDP-mannose => GDP-4-dehydro-6-deoxy-D-mannose. GDP-mannose <=> GDP-4-dehydro-6-deoxy-D-mannose + H2O (R00888, EC 4.2.1.47). Catalysed by GDPmannose 4,6-dehydratase: BXQ17_13920.
(2) GDP-4-dehydro-6-deoxy-D-mannose => GDP-L-fucose. GDP-L-fucose + NADP+ <=> GDP-4-dehydro-6-deoxy-D-mannose + NADPH + H+ (R05692, EC 1.1.1.271). Catalysed by GDP-L-fucose synthase: BXQ17_13915.

[Reaction sequence 4 (genes listed for only part of it)]
(1) UDP-N-acetyl-alpha-D-glucosamine => UDP-N-acetyl-2-amino-2-deoxy-D-glucuronate. Reaction R00421 (BXQ17_13890), as in step 1 of reaction sequence 2.
(2) UDP-N-acetyl-2-amino-2-deoxy-D-glucuronate => UDP-2-acetamido-2-deoxy-alpha-D-ribo-hex-3-uluronate. UDP-N-acetyl-2-amino-2-deoxy-D-glucuronate + NAD+ <=> UDP-2-acetamido-2-deoxy-alpha-D-ribo-hex-3-uluronate + NADH + H+ (R10140, EC 1.1.1.335). Catalysed by UDP-N-acetyl-2-amino-2-deoxyglucuronate dehydrogenase: BXQ17_13895.
(3) UDP-2-acetamido-2-deoxy-alpha-D-ribo-hex-3-uluronate => UDP-2-acetamido-3-amino-2,3-dideoxy-alpha-D-glucuronate. UDP-2-acetamido-2-deoxy-alpha-D-ribo-hex-3-uluronate + L-Glutamate <=> UDP-2-acetamido-3-amino-2,3-dideoxy-alpha-D-glucuronate + 2-Oxoglutarate (R10141, EC 2.6.1.98). Catalysed by UDP-2-acetamido-2-deoxy-ribo-hexuluronate aminotransferase: BXQ17_06925.
(4) UDP-2-acetamido-3-amino-2,3-dideoxy-alpha-D-glucuronate => UDP-2,3-diacetamido-2,3-dideoxy-alpha-D-glucuronate. Acetyl-CoA + UDP-2-acetamido-3-amino-2,3-dideoxy-alpha-D-glucuronate <=> CoA + UDP-2,3-diacetamido-2,3-dideoxy-alpha-D-glucuronate (R10100, EC 2.3.1.201). Catalysed by UDP-2-acetamido-3-amino-2,3-dideoxy-glucuronate N-acetyltransferase: BXQ17_11425.
(5) UDP-2,3-diacetamido-2,3-dideoxy-alpha-D-glucuronate => UDP-2,3-diacetamido-2,3-dideoxy-alpha-D-mannuronate. Reaction R09600. No gene is listed for this step.

[Reaction sequence 5 (genes listed for only part of it)]
(1) UDP-N-acetyl-alpha-D-glucosamine => N-Acetyl-D-mannosamine. UDP-N-acetyl-alpha-D-glucosamine + H2O <=> N-Acetyl-D-mannosamine + UDP (R00414, EC 3.2.1.183). Catalysed by UDP-N-acetylglucosamine 2-epimerase (hydrolysing): BXQ17_03860.
(2) N-Acetyl-D-mannosamine => N-Acetylneuraminate. N-Acetylneuraminate + Orthophosphate <=> N-Acetyl-D-mannosamine + Phosphoenolpyruvate + H2O (R01804, EC 2.5.1.56). Catalysed by N-acetylneuraminate synthase: BXQ17_03870.
(3) N-Acetylneuraminate <=> CMP-N-acetylneuraminate. Reaction R01117. No gene is listed for this step.

[Further reactions]
* UDP-glucose => UDP-glucuronate. UDP-glucose + H2O + 2 NAD+ <=> UDP-glucuronate + 2 NADH + 2 H+ (R00286, EC 1.1.1.22). Catalysed by UDPglucose 6-dehydrogenase: BXQ17_13910.
* N-Acetyl-D-mannosamine 6-phosphate <=> N-Acetylneuraminate 9-phosphate. N-Acetylneuraminate 9-phosphate + Orthophosphate <=> N-Acetyl-D-mannosamine 6-phosphate + Phosphoenolpyruvate + H2O (R04435, EC 2.5.1.56). Catalysed by N-acetylneuraminate synthase: BXQ17_03870.
* GDP-4-dehydro-6-deoxy-D-mannose => GDP-4-amino-4,6-dideoxy-alpha-D-mannose. GDP-4-amino-4,6-dideoxy-alpha-D-mannose + 2-Oxoglutarate <=> GDP-4-dehydro-6-deoxy-D-mannose + L-Glutamate (R10460, EC 2.6.1.102). Catalysed by perosamine synthetase: BXQ17_13940.

[Other genes on the map]
* BXQ17_06930: UDP-glucose 4-epimerase GalE [K01784; EC 5.1.3.2]
* BXQ17_12190: UDP-glucose 4-epimerase GalE [K01784; EC 5.1.3.2]
* BXQ17_02120: short chain dehydrogenase/reductase, MupV family protein [K01784; EC 5.1.3.2]
* BXQ17_03605: mannose-6-phosphate isomerase, class I [K01809; EC 5.3.1.8]
* BXQ17_05455: phosphoglucosamine mutase [K01840; EC 5.4.2.8]

Name of this pathway: O-Antigen nucleotide sugar biosynthesis - Polaribacter sp. BM10
KEGG pathway pola00541
Class: Metabolism > Glycan biosynthesis and metabolism

[Modules complete in this genome]
* CMP-KDO biosynthesis, ribulose-5P => CMP-KDO (M00063)
* dTDP-L-Rha biosynthesis, Glc-1P => dTDP-L-Rha (M00793)
* GDP-L-Fuc biosynthesis, GDP-Man => GDP-L-Fuc (M01016)
* UDP-GalNAcA biosynthesis, UDP-GlcNAc => UDP-GalNAcA (M01036)
